Beta oxidation of unsaturated fatty acids (n-7) (peroxisomal) in Homo sapiens
Subsystem of model_modified (SysBioChalmers/EnzymeConstrained_humanModels), a genome-scale metabolic model of Homo sapiens. It holds 8 reactions and 9 genes.

reaction | equation | compartment | EC | gene rule | PMID
HMR_3356 | (13Z)-eicosenoyl-CoA + O2 -> H2O2 + trans,cis-2,13-eicosadienoyl-CoA | peroxisome | 1.3.3.6 | ACOX3 or ACOX1 | -
HMR_3357 | H2O + trans,cis-2,13-eicosadienoyl-CoA -> 3(S)-hydroxy-13-cis-eicosenoyl-CoA | peroxisome | 4.2.1.17 | HADHA or EHHADH or ECI1 or ECI2 | -
HMR_3358 | 3(S)-hydroxy-13-cis-eicosenoyl-CoA + NAD+ -> 3-oxo-13-cis-eicosenoyl-CoA + H+ + NADH | peroxisome | 1.1.1.35, 1.1.1.211 | ACAA1 or EHHADH or HSD17B4 | -
HMR_3359 | 3-oxo-13-cis-eicosenoyl-CoA + CoA -> acetyl-CoA + cis-vaccenoyl-CoA | peroxisome | 2.3.1.16 | ACAA1 or MYO5B | -
HMR_3360 | cis-vaccenoyl-CoA + O2 -> H2O2 + trans,cis-octadeca-2,11-dienoyl-CoA | peroxisome | 1.3.3.6 | ACOX3 or ACOX1 | -
HMR_3361 | H2O + trans,cis-octadeca-2,11-dienoyl-CoA -> (S)-3-hydroxy-11-cis-octadecenoyl-CoA | peroxisome | 4.2.1.17 | HADHA or EHHADH or ECI1 or ECI2 | -
HMR_3362 | (S)-3-hydroxy-11-cis-octadecenoyl-CoA + NAD+ -> 3-oxo-11-cis-octadecenoyl-CoA + H+ + NADH | peroxisome | 1.1.1.35, 1.1.1.211 | ACAA1 or EHHADH or HSD17B4 | -
HMR_3363 | 3-oxo-11-cis-octadecenoyl-CoA + CoA -> acetyl-CoA + palmitoleoyl-CoA | peroxisome | 2.3.1.16 | ACAA1 or MYO5B | -